Pathway: Fatty acid metabolism - Microbacterium sp. BDGP8
KEGG pathway mibd01212
Organism: Microbacterium sp. BDGP8 (Prokaryotes > Bacteria > Actinomycetota > Microbacterium)
The steps and any description are KEGG's general ones. This genome's genes are matched to them by orthology.
Only part of this genome's gene assignments is listed here.
Class: Pathway map

Reactions
3-Oxopalmitoyl-CoA <=> Tetradecanoyl-CoA + Acetyl-CoA. Tetradecanoyl-CoA + Acetyl-CoA <=> CoA + 3-Oxopalmitoyl-CoA (R03991, EC 2.3.1.16). Catalysed by acetyl-CoA acyltransferase: P6897_06775.
3-Oxotetradecanoyl-CoA <=> Lauroyl-CoA + Acetyl-CoA. Lauroyl-CoA + Acetyl-CoA <=> CoA + 3-Oxotetradecanoyl-CoA (R03858, EC 2.3.1.16). Catalysed by acetyl-CoA acyltransferase: P6897_06775.
3-Oxododecanoyl-CoA <=> Decanoyl-CoA + Acetyl-CoA. Decanoyl-CoA + Acetyl-CoA <=> CoA + 3-Oxododecanoyl-CoA (R04742, EC 2.3.1.16). Catalysed by acetyl-CoA acyltransferase: P6897_06775.
3-Oxodecanoyl-CoA <=> Octanoyl-CoA + Acetyl-CoA. Octanoyl-CoA + Acetyl-CoA <=> CoA + 3-Oxodecanoyl-CoA (R03778, EC 2.3.1.16). Catalysed by acetyl-CoA acyltransferase: P6897_06775.
3-Oxooctanoyl-CoA <=> Hexanoyl-CoA + Acetyl-CoA. Hexanoyl-CoA + Acetyl-CoA <=> CoA + 3-Oxooctanoyl-CoA (R04747, EC 2.3.1.16). Catalysed by acetyl-CoA acyltransferase: P6897_06775.
3-Oxohexanoyl-CoA <=> Butanoyl-CoA + Acetyl-CoA. Acetyl-CoA + Butanoyl-CoA <=> CoA + 3-Oxohexanoyl-CoA (R01177, EC 2.3.1.16). Catalysed by acetyl-CoA acyltransferase: P6897_06775.
Acetoacetyl-CoA <=> Acetyl-CoA. 2 Acetyl-CoA <=> CoA + Acetoacetyl-CoA (R00238, EC 2.3.1.16). Catalysed by acetyl-CoA acyltransferase: P6897_06775.
